UDP-D-glucuronatebiosynthesis(fromless thanigreater thanmyoless than/igreater than-inositol) in an organism or community that the file does not name
Subsystem of PlantCoreMetabolism v2.0.0 (cropsinsilico/tissue-specific-FBA-models), a genome-scale metabolic model of an organism or community that the file does not name. It holds 3 reactions.

reaction | equation | compartment | EC | gene rule | PMID
MYO-INOSITOL-OXYGENASE-RXN:Myo-inositol oxygenase | OXYGEN-MOLECULE + MYO-INOSITOL -> GLUCURONATE + H+ + H2O | cytoplasm | 1.13.99.1 | - | -
GLUCURONOKINASE-RXN:Glucuronokinase | 0.65 ATP + 0.35 aATP + GLUCURONATE -> 0.5 ADP + 0.85 H+ + CPD-510 + 0.5 aADP | cytoplasm | 2.7.1.43 | - | -
2.7.7.44-RXN:Glucuronate-1-phosphate uridylyltransferase | 0.5 UTP + CPD-510 + 0.85 H+ + 0.5 aUTP <-> 0.65 PPi + UDP-GLUCURONATE + 0.35 aPPI | cytoplasm | 2.7.7.44 | - | -